Membrane Lipid Metabolism in an organism or community that the file does not name
Subsystem of CHCC10675 (Chrats-Melkonian/mi_cheese), a genome-scale metabolic model of an organism or community that the file does not name. It holds 27 reactions and 15 genes.
The model file names no subsystems; reactions are grouped by the subsystem or pathway that their identifiers have in BiGG, VMH, KEGG or MetaCyc, so a group may be only a fragment of its pathway.

reaction | equation | compartment | EC | gene rule | PMID
Acetyl-CoA C-acyltransferase (decanoyl-CoA) (r) | 3-Oxododecanoyl-CoA + CoA → Acetyl-CoA + Decanoyl-CoA (n-C10:0CoA) | cytosol | 2.3.1.9 | CHCC10675_ID_76_4 | -
Acetyl-CoA C-acetyltransferase | 2 Acetyl-CoA ⇌ Acetoacetyl-CoA + CoA | cytosol | 2.3.1.9 | CHCC10675_ID_48_51 or CHCC10675_ID_76_4 | -
Acetyl-CoA C-acyltransferase (butanoyl-CoA) (r) | Acetyl-CoA + Butanoyl-CoA ⇌ 3-Oxohexanoyl-CoA + CoA | cytosol | 2.3.1.9 | CHCC10675_ID_48_51 or CHCC10675_ID_76_4 | -
Acetyl-CoA C-acyltransferase (hexanoyl-CoA) (r) | Acetyl-CoA + Hexanoyl-CoA (n-C6:0CoA) ⇌ 3-Oxooctanoyl-CoA + CoA | cytosol | 2.3.1.9 | CHCC10675_ID_76_4 | -
Acetyl-CoA C-acyltransferase (octanoyl-CoA) (r) | Acetyl-CoA + Octanoyl-CoA (n-C8:0CoA) ⇌ 3-Oxodecanoyl-CoA + CoA | cytosol | 2.3.1.9 | CHCC10675_ID_76_4 | -
Acetyl-CoA C-acyltransferase (dodecanoyl-CoA) (r) | Acetyl-CoA + Dodecanoyl-CoA (n-C12:0CoA) ⇌ 3-Oxotetradecanoyl-CoA + CoA | cytosol | 2.3.1.9 | CHCC10675_ID_76_4 | -
3-hydroxyacyl-CoA dehydrogenase (3-oxotetradecanoyl-CoA) | 3-Oxotetradecanoyl-CoA + H+ + NADH ⇌ (S)-3-Hydroxytetradecanoyl-CoA + NAD+ | cytosol | 1.1.1.35 | - | -
3-hydroxyacyl-CoA dehydratase (3-hydroxytetradecanoyl-CoA) | (S)-3-Hydroxytetradecanoyl-CoA ⇌ H2O + Trans-Tetradec-2-enoyl-CoA | cytosol | 4.2.1.74 | - | -
3-cis-2-trans-enoyl-CoA isomerase | Tetradecenoyl-CoA (n-C14:1CoA) ⇌ Trans-Tetradec-2-enoyl-CoA | cytosol | 5.3.3.8 | - | -
Acetyl-CoA C-acyltransferase (tetradecanoyl-CoA) (r) | Acetyl-CoA + Tetradecanoyl-CoA (n-C14:0CoA) ⇌ 3-Oxohexadecanoyl-CoA + CoA | cytosol | 2.3.1.9 | CHCC10675_ID_76_4 | -
3-hydroxyacyl-CoA dehydrogenase (3-oxohexadecanoyl-CoA) | 3-Oxohexadecanoyl-CoA + H+ + NADH ⇌ (S)-3-Hydroxyhexadecanoyl-CoA + NAD+ | cytosol | 1.1.1.35 | - | -
3-hydroxyacyl-CoA dehydratase (3-hydroxyhexadecanoyl-CoA) | (S)-3-Hydroxyhexadecanoyl-CoA ⇌ H2O + Trans-Hexadec-2-enoyl-CoA | cytosol | 4.2.1.74 | - | -
Acyl-CoA dehydrogenase (hexadecanoyl-CoA) | FAD + Palmitoyl-CoA (n-C16:0CoA) ⇌ FADH2 + Trans-Hexadec-2-enoyl-CoA | cytosol | 1.3.99.3 | - | -
Acetyl-CoA carboxylase | Acetyl-CoA + ATP + Bicarbonate → ADP + H+ + Malonyl-CoA + Phosphate | cytosol | 6.4.1.2 | CHCC10675_ID_18_43 or CHCC10675_ID_18_47 or (CHCC10675_ID_18_43 and CHCC10675_ID_18_44) or (CHCC10675_ID_18_43 and CHCC10675_ID_18_44 and CHCC10675_ID_18_45) or (CHCC10675_ID_18_43 and CHCC10675_ID_18_44 and CHCC10675_ID_18_45 and CHCC10675_ID_76_1) | -
Malonyl-CoA-ACP transacylase | Acyl carrier protein + Malonyl-CoA ⇌ CoA + Malonyl-[acyl-carrier protein] | cytosol | 2.3.1.86 | CHCC10675_ID_18_50 and CHCC10675_ID_18_51 | -
Fatty acid biosynthesis (n-C12:0) | Acetoacetyl-ACP + 14 H+ + 4 Malonyl-[acyl-carrier protein] + 10 NADPH → 4 Acyl carrier protein + 4 CO2 + Dodecanoyl-ACP (n-C12:0ACP) + 5 H2O + 10 NADP+ | cytosol | - | CHCC10675_ID_18_28 | -
Acetyl-CoA ACP transacylase | Acyl carrier protein + Acetyl-CoA ⇌ Acetyl-ACP + CoA | cytosol | 2.3.1.86 | CHCC10675_ID_18_51 and CHCC10675_ID_18_52 | -
Beta-ketoacyl-ACP synthase | Acetyl-ACP + H+ + Malonyl-[acyl-carrier protein] → Acyl carrier protein + Acetoacetyl-ACP + CO2 | cytosol | 2.3.1.86 | CHCC10675_ID_18_48 | -
Fatty acid biosynthesis (n-C14:0) | Acetoacetyl-ACP + 17 H+ + 5 Malonyl-[acyl-carrier protein] + 12 NADPH → 5 Acyl carrier protein + 5 CO2 + 6 H2O + Myristoyl-ACP (n-C14:0ACP) + 12 NADP+ | cytosol | - | CHCC10675_ID_18_28 | -
Fatty acid biosynthesis (n-C14:1) | Acetoacetyl-ACP + 16 H+ + 5 Malonyl-[acyl-carrier protein] + 11 NADPH → 5 Acyl carrier protein + 5 CO2 + 6 H2O + 11 NADP+ + Cis-tetradec-7-enoyl-[acyl-carrier protein] (n-C14:1) | cytosol | - | CHCC10675_ID_18_28 | -
Fatty acid biosynthesis (n-C16:0) | Acetoacetyl-ACP + 20 H+ + 6 Malonyl-[acyl-carrier protein] + 14 NADPH → 6 Acyl carrier protein + 6 CO2 + 7 H2O + 14 NADP+ + Palmitoyl-ACP (n-C16:0ACP) | cytosol | - | CHCC10675_ID_18_28 | -
Fatty acid biosynthesis (n-C16:1) | Acetoacetyl-ACP + 19 H+ + 6 Malonyl-[acyl-carrier protein] + 13 NADPH → 6 Acyl carrier protein + 6 CO2 + 7 H2O + Cis-hexadec-9-enoyl-[acyl-carrier protein] (n-C16:1) + 13 NADP+ | cytosol | - | CHCC10675_ID_18_28 | -
Fatty acid biosynthesis (n-C18:1) | Acetoacetyl-ACP + 22 H+ + 7 Malonyl-[acyl-carrier protein] + 15 NADPH → 7 Acyl carrier protein + 7 CO2 + 8 H2O + 15 NADP+ + Cis-octadec-11-enoyl-[acyl-carrier protein] (n-C18:1) | cytosol | - | CHCC10675_ID_18_28 | -
3-hydroxy-myristoyl-ACP synthesis | Dodecanoyl-ACP (n-C12:0ACP) + 2 H+ + Malonyl-[acyl-carrier protein] + NADPH → (R)-3-Hydroxytetradecanoyl-[acyl-carrier protein] + Acyl carrier protein + CO2 + NADP+ | cytosol | - | CHCC10675_ID_18_28 or (CHCC10675_ID_18_48 and CHCC10675_ID_23_15) or (CHCC10675_ID_18_48 and CHCC10675_ID_4_1) or (CHCC10675_ID_18_48 and CHCC10675_ID_76_7) | -
Beta-ketoacyl-ACP synthase (2) | Acetyl-CoA + H+ + Malonyl-[acyl-carrier protein] → Acetoacetyl-ACP + CO2 + CoA | cytosol | 2.3.1.180 | CHCC10675_ID_18_48 or CHCC10675_ID_18_52 | -
Malonyl-ACP decarboxylase | H+ + Malonyl-[acyl-carrier protein] → Acetyl-ACP + CO2 | cytosol | 4.1.1.87 | CHCC10675_ID_18_48 | -
Acyl-CoA dehydrogenase (decanoyl-CoA) | Decanoyl-CoA (n-C10:0CoA) + FAD ⇌ Trans-Dec-2-enoyl-CoA + FADH2 | cytosol | 1.3.99.3 | - | -

Genes: CHCC10675_ID_48_51, CHCC10675_ID_76_4, CHCC10675_ID_18_43, CHCC10675_ID_18_47, CHCC10675_ID_18_44, CHCC10675_ID_18_45, CHCC10675_ID_76_1, CHCC10675_ID_18_51, CHCC10675_ID_18_52, CHCC10675_ID_18_28, CHCC10675_ID_18_48, CHCC10675_ID_23_15, CHCC10675_ID_4_1, CHCC10675_ID_76_7, CHCC10675_ID_18_50